AGORA 1.03 Butyricicoccus pullicaecorum 1.2: Tryptophan metabolism
Organism: Butyricicoccus pullicaecorum 1.2
5 reactions and 3 genes.

1. Acetyl Coenzyme A C-Acetyltransferase (ACACT1r), EC 2.3.1.9
   2 Acetyl-CoA <=> Acetoacetyl-CoA + CoA  (cytosol)
   Genes: g.31101.CDS.392 or g.31101.CDS.392

2. tryptophan synthase (indoleglycerol phosphate) (TRPS1), EC 4.2.1.20
   C-(3-Indolyl)-glycerol 3-phosphate + L-serine => Glyceraldehyde 3-phosphate + H2O + L-tryptophan  (cytosol)
   Genes: g.31101.CDS.581

3. tryptophan transaminase (TRPTA), EC 2.6.1.27
   2-Oxoglutarate + L-tryptophan <=> L-glutamate(1-) + Indolepyruvate  (cytosol)
   Genes: 1203606.4.peg.450

4. tryptophan synthase (indoleglycerol phosphate) (TRPS3), EC 4.1.2.8, 4.2.1.20
   C-(3-Indolyl)-glycerol 3-phosphate => Glyceraldehyde 3-phosphate + Indole  (cytosol)
   Genes: g.31101.CDS.581

5. tryptophan synthase (indole) (TRPS2), EC 4.2.1.122, 4.2.1.20
   Indole + L-serine => H2O + L-tryptophan  (cytosol)
   Genes: g.31101.CDS.581

Genes: g.31101.CDS.392, g.31101.CDS.581, 1203606.4.peg.450